Thiamine metabolism in Prochlorococcus marinus subsp. pastoris str. CCMP1986
Subsystem of Model Exported from COBRA Toolbox (segrelab/Prochlorococcus_Model), a genome-scale metabolic model of Prochlorococcus marinus subsp. pastoris str. CCMP1986. It holds 12 reactions and 7 genes.

1. Thiamin hydrolase (R02133)
   H2O + Thiamine -> H+ + 4-Amino-5-hydroxymethyl-2-methylpyrimidine + 5-(2-Hydroxyethyl)-4-methylthiazole  (cytoplasm)
   Genes: COBRAProtein143 [PMM0357]

2. ATP:4-amino-5-hydroxymethyl-2-methylpyrimidine 5-phosphotransferase (R03471)
   ATP + 4-Amino-5-hydroxymethyl-2-methylpyrimidine -> ADP + 4-Amino-2-methyl-5-phosphomethylpyrimidine  (cytoplasm)
   Genes: COBRAProtein431 [PMM1274] and COBRAProtein144 [PMM0358]

3. ATP:4-amino-2-methyl-5-phosphomethylpyrimidine phosphotransferase (R04509)
   ATP + 4-Amino-2-methyl-5-phosphomethylpyrimidine -> ADP + 2-Methyl-4-amino-5-hydroxymethylpyrimidine diphosphate  (cytoplasm)
   Genes: COBRAProtein431 [PMM1274] and COBRAProtein144 [PMM0358] and COBRAProtein144 [PMM0358]

4. 2-methyl-4-amino-5-hydroxymethylpyrimidine-diphosphate:4-methyl-5-(2-phosphoethyl)-thiazole 2-methyl-4-aminopyridine-5-methenyltransferase (R03223)
   H+ + 4-Methyl-5-(2-phosphoethyl)-thiazole + 2-Methyl-4-amino-5-hydroxymethylpyrimidine diphosphate -> Diphosphate + Thiamin monophosphate  (cytoplasm)
   Genes: COBRAProtein431 [PMM1274] and COBRAProtein144 [PMM0358] and COBRAProtein144 [PMM0358]

5. Thiamin diphosphate phosphohydrolase (R00615)
   Orthophosphate + Thiamin monophosphate -> H2O + Thiamin diphosphate  (cytoplasm)
   Genes: COBRAProtein8 [PMM0024]

6. ATP:thiamin-phosphate phosphotransferase (R00617)
   ATP + Thiamin monophosphate -> ADP + Thiamin diphosphate  (cytoplasm)
   Genes: COBRAProtein8 [PMM0024]

7. thiamin monophosphate phosphohydrolase (R02135)
   Orthophosphate + Thiamine <-> H2O + Thiamin monophosphate  (cytoplasm)

8. ATP:4-methyl-5-(2-hydroxyethyl)-thiazole 2-phosphotransferase (R04448)
   ATP + 5-(2-Hydroxyethyl)-4-methylthiazole -> ADP + 4-Methyl-5-(2-phosphoethyl)-thiazole  (cytoplasm)
   Genes: COBRAProtein431 [PMM1274]

9. unclear reaction, multi-step reaction (R03472)
   Aminoimidazole ribotide -> 4-Amino-5-hydroxymethyl-2-methylpyrimidine  (cytoplasm)
   Genes: COBRAProtein526 [PMM1611]

10. glycine:oxygen oxidoreductase (R07463)
   Oxygen + Glycine -> Hydrogen peroxide + Iminoglycine  (cytoplasm)
   Genes: COBRAProtein15 [PMM0047]

11. unclear reaction (R07465)
   L-Tyrosine + Iminoglycine -> 4-Methyl-5-(2-phosphoethyl)-thiazole  (cytoplasm)
   Genes: COBRAProtein543 [PMM1664]

12. Spontaneous reaction (R10245)
   H2O + Iminoglycine -> Ammonia + Glyoxylate  (cytoplasm)